One carbon pool by folate in Saccharomyces cerevisiae S288C
Subsystem of Model Exported from COBRA Toolbox (hongzhonglu/yeast_GEM_multi_omics_analysis), a genome-scale metabolic model of Saccharomyces cerevisiae S288C. It holds 5 reactions and 7 genes.

1. 5,10-methylenetetrahydrofolate reductase (NADPH) (r_0080)
   5,10-methylenetetrahydrofolate + H+ + NADPH => 5-methyltetrahydrofolate + NADP(+)  (cytoplasm)
   Genes: MET13 [YGL125W] or MET12 [YPL023C]
   Note: model.S(601,63) curated (PR #222)

2. methylenetetrahydrofolate dehydrogenase (NADP) (r_0732)
   5,10-methylenetetrahydrofolate + NADP(+) <=> 5,10-methenyl-THF + NADPH  (cytoplasm)
   Genes: ADE3 [YGR204W]

3. methenyltetrahydrofolate cyclohydrolase (r_0725)
   5,10-methenyl-THF + H2O <=> 10-formyl-THF + H+  (cytoplasm)
   Genes: ADE3 [YGR204W]

4. formate-tetrahydrofolate ligase (r_0446)
   ATP + formate + THF <=> 10-formyl-THF + ADP + phosphate  (cytoplasm)
   Genes: ADE3 [YGR204W]

5. tetrahydrofolate aminomethyltransferase (r_1030)
   5,10-methenyl-THF + H2O => 5-formyltetrahydrofolic acid + H+  (cytoplasm)
   Genes: GCV3 [YAL044C] and GCV1 [YDR019C] and LPD1 [YFL018C] and GCV2 [YMR189W]

Genes: MET13, MET12, ADE3, GCV3, GCV1, LPD1, GCV2